pentose phosphate pathway in Arabidopsis thaliana
Subsystem of Arnold2014_fum2_Cntl_Loopless (HAHerrmann/FluxSamplingCol0Fum2), a genome-scale metabolic model of Arabidopsis thaliana. It holds 5 reactions and 15 genes.

reaction | equation | compartment | EC | gene rule | PMID
G6PDH_h: G6P dehydrogenase | Glucose 6-phosphate + NADP+ → H+, proton + NADPH + Glucono-delta-lactone-6-phosphate | chloroplast | 1.1.1.49 | G6PD2 or G6PD3 or G6PD5 or G6PD1 or G6PD4 | - Closed in the default model.
6PGL_h: 6-Phosphogluconolactonase | H2O, water + Glucono-delta-lactone-6-phosphate → 6-Phospho-D-gluconate + H+, proton | chloroplast | 3.1.1.31 | PGL1 or PGL2 or PGL5 or PGL4 or EMB2024 | - Closed in the default model.
6PGDHNAD_h: 6PG dehydrogenase | 6-Phospho-D-gluconate + NAD+ → Ribulose 5-phosphate + NADH + CO2, carbon dioxide | chloroplast | 1.1.1.44 | AT3G02360 or AT1G64190 or AT5G41670 | - Closed in the default model.
6PGDHNADP_h: 6PG dehydrogenase | 6-Phospho-D-gluconate + NADP+ → Ribulose 5-phosphate + NADPH + CO2, carbon dioxide | chloroplast | 1.1.1.44 | AT3G02360 or AT1G64190 or AT5G41670 | - Closed in the default model.
TA_h: Transaldolase | Glyceraldehyde 3-phosphate + Sedoheptulose 7-phosphate → Fructose 6-phosphate + Erythrose 4-phosphate | chloroplast | 2.2.1.2 | TRA2 or AT1G12230 | - Closed in the default model.